AGORA2 Kluyvera cryocrescens L2: Pentose and glucuronate interconversions
Organism: Kluyvera cryocrescens L2
12 reactions and 13 genes.
Reactions are grouped by the subsystem they have in other AGORA2 strains.

1. arabinose-5-phosphate isomerase, EC 5.3.1.13
   D-ribulose 5-phosphate(2-) <=> D-Arabinose 5-phosphate  (cytoplasm)
   Genes: KP80_RS10665

2. altronate hydrolase, EC 4.2.1.7
   D-Altronate => 2-Dehydro-3-deoxy-D-gluconate + H2O  (cytoplasm)
   Genes: KP80_RS11150

3. 2-dehydro-3-deoxygluconokinase, EC 2.7.1.178, 2.7.1.45
   2-Dehydro-3-deoxy-D-gluconate + ATP => 2-Dehydro-3-deoxy-D-gluconate 6-phosphate + ADP + H+  (cytoplasm)
   Genes: KP80_RS07285

4. L-arabinose isomerase, EC 5.3.1.4
   L-arabinose <=> L-Ribulose  (cytoplasm)
   Genes: KP80_RS07975

5. glucuronate isomerase (D-glucuronate), EC 5.3.1.12
   D-glucuronate <=> D-Fructuronate  (cytoplasm)
   Genes: KP80_RS11145 or KP80_RS05280

6. Mannonate oxidoreductase, EC 1.1.1.57
   D-Mannonate + NAD+ <=> D-Fructuronate + H+ + NADH  (cytoplasm)
   Genes: KP80_RS18690 or KP80_RS05290

7. glucuronate isomerase (D-galacturonate), EC 5.3.1.12
   D-Galacturonate <=> D-Tagaturonate  (cytoplasm)
   Genes: KP80_RS11145 or KP80_RS05280

8. tagaturonate reductase, EC 1.1.1.58
   D-Altronate + NAD+ <=> H+ + NADH + D-Tagaturonate  (cytoplasm)
   Genes: KP80_RS05420

9. D-mannonate hydrolyase, EC 4.2.1.8
   D-Mannonate => 2-Dehydro-3-deoxy-D-gluconate + H2O  (cytoplasm)
   Genes: KP80_RS18695

10. L-ribulose-phosphate 4-epimerase, EC 5.1.3.4
   L-Ribulose 5-phosphate <=> D-xylulose 5-phosphate(2-)  (cytoplasm)
   Genes: KP80_RS07980

11. Rhamnulokinase, EC 2.7.1.5
   ATP + L-xylulose <=> ADP + H+ + L-Xylulose 1-phosphate  (cytoplasm)
   Genes: KP80_RS13690

12. xylose isomerase, EC 5.3.1.5
   aldehydo-D-xylose <=> D-xylulose  (cytoplasm)
   Genes: KP80_RS07500